Glycerophospholipid metabolism in Lacticaseibacillus paracasei
Subsystem of Lactobacillus paracasei strain B2 (Tjmoutinho/Lactobacillus), a genome-scale metabolic model of Lacticaseibacillus paracasei. It holds 10 reactions and 9 genes.
The model file names no subsystems; reactions are grouped by the subsystem or pathway that their identifiers have in BiGG, VMH, KEGG or MetaCyc, so a group may be only a fragment of its pathway.

1. sn-Glycero-3-phosphocholine glycerophosphohydrolase, EC 3.1.4.2, 3.1.4.46
   H2O + Glycerophosphocholine → H+ + Glycerol-3-phosphate + Choline  (cytosol)
   Genes: 1597_._135_._peg_._166 or 1597_._135_._peg_._2754 or 1597_._135_._peg_._998

2. sn-Glycerol-3-phosphate:NADP+ 2-oxidoreductase, EC 1.1.1.94
   NADP + Glycerol-3-phosphate ⇌ NADPH + H+ + Glycerone-phosphate  (cytosol)
   Genes: 1597_._135_._peg_._1214 or 1597_._135_._peg_._1214

3. sn-Glycerol-3-phosphate:NAD+ 2-oxidoreductase, EC 1.1.1.8, 1.1.1.94
   NAD + Glycerol-3-phosphate ⇌ NADH + H+ + Glycerone-phosphate  (cytosol)
   Genes: 1597_._135_._peg_._1214 or 1597_._135_._peg_._1214

4. Acyl-CoA:glycerone-phosphate O-acyltransferase, EC 2.3.1.42
   Glycerone-phosphate + Acyl-CoA ⇌ CoA + Acylglycerone phosphate  (cytosol)
   Genes: 1597_._135_._peg_._1453

5. sn-Glycerol-3-phosphate:(acceptor) 2-oxidoreductase, EC 1.1.5.3, 1.1.99.5
   FAD + H+ + Glycerol-3-phosphate ⇌ Glycerone-phosphate + FADH2  (cytosol)
   Genes: 1597_._135_._peg_._2366

6. sn-Glycero-3-phosphoethanolamine glycerophosphohydrolase, EC 3.1.4.2, 3.1.4.46
   H2O + Glycerophosphoethanolamine ⇌ H+ + Glycerol-3-phosphate + Aminoethanol  (cytosol)
   Genes: 1597_._135_._peg_._166 or 1597_._135_._peg_._2754 or 1597_._135_._peg_._998

7. CTP:sn-glycerol-3-phosphate cytidylyltransferase, EC 2.7.7.39
   CTP + Glycerol-3-phosphate → PPi + CDPglycerol  (cytosol)

8. ethanolamine ammonia-lyase (acetaldehyde-forming), EC 4.3.1.7
   Aminoethanol ⇌ NH3 + Acetaldehyde  (cytosol)
   Genes: 1597_._135_._peg_._2517

9. ATP:choline phosphotransferase, EC 2.7.1.32
   ATP + Choline ⇌ ADP + H+ + Phosphocholine  (cytosol)
   Genes: 1597_._135_._peg_._3143

10. CTP:ethanolamine-phosphate cytidylyltransferase, EC 2.7.7.14
   CTP + Phosphoethanolamine ⇌ PPi + CDPethanolamine  (cytosol)
   Genes: 1597_._135_._peg_._214